A KEGG organism pathway
Organism: Enterococcus faecalis OG1RF (Prokaryotes > Bacteria > Bacilli > Enterococcus)
Projected from a reference pathway through KEGG orthologs, so not all of it need apply to this organism.

Reactions:
  Enzyme N6-(dihydrolipoyl)lysine => Enzyme N6-(lipoyl)lysine. Enzyme N6-(dihydrolipoyl)lysine + NAD+ <=> Enzyme N6-(lipoyl)lysine + NADH + H+ (R07618, EC 1.8.1.4). Catalysed by dihydrolipoyl dehydrogenase: lpd (OG1RF_11144), lpd2 (OG1RF_11373).
  4-Trimethylammoniobutanal => 4-Trimethylammoniobutanoate. 4-Trimethylammoniobutanal + NAD+ + H2O <=> 4-Trimethylammoniobutanoate + NADH + H+ (R03283, EC 1.2.1.3). Catalysed by aldehyde dehydrogenase (NAD+): aldA (OG1RF_10198).

The pathway described above: Lysine degradation - Enterococcus faecalis OG1RF
KEGG pathway efi00310
Class: Metabolism > Amino acid metabolism
